One subsystem of SRR9220595.asm1 (Gibbons-Lab/2021_microbiome_course_data), a genome-scale metabolic model of an organism or community that the file does not name: 10 reactions and 8 genes.
The model file names no subsystems; reactions are grouped by the subsystem or pathway that their identifiers have in BiGG, VMH, KEGG or MetaCyc, so a group may be only a fragment of its pathway.

reaction | equation | compartment | EC | gene rule | PMID
6-phospho-beta-galactosidase | H2O + Lactose-6-phosphate ⇌ D-Galactose 6-phosphate + Beta-D-Glucose | cytosol | - | k141_221_138 | -
ATP D-glucose 6-phosphotransferase | ATP + Beta-D-Glucose → ADP + Beta D glucose 6 phosphate + H+ | cytosol | - | k141_352_196 | -
Arbutin 6-phosphate glucohydrolase | Arbutin 6-phosphate + H2O → Beta D glucose 6 phosphate + Hydroquinone | cytosol | - | k141_429_38 | -
Acetate CoA ligase AMP-forming | Acetate + ATP → Acetyl adenylate + Diphosphate | cytosol | - | k141_745_71 | -
Acetyl adenylate CoA ligase AMP-forming | Acetyl adenylate + CoA ⇌ Acetyl-CoA + AMP | cytosol | - | k141_745_71 | -
Hexokinase (D-glucose:ATP) | ATP + D-Glucose → ADP + D-Glucose 6-phosphate + H+ | cytosol | - | k141_352_196 | -
Hexokinase (D-fructose:ATP) | ATP + D-Fructose → ADP + D-Fructose 6-phosphate + H+ | cytosol | - | k141_631_44 | -
NAD synthase (nh3) | ATP + Deamino-NAD+ + Ammonium → AMP + NAD+ + Diphosphate + H+ | cytosol | - | k141_745_135 | -
Ribokinase reversible | ATP + D-Ribose → ADP + Alpha-D-Ribose 5-phosphate + H+ | cytosol | - | k141_475_36 | -
Tagatose-6-phosphate kinase | ATP + D-Tagatose 6-phosphate → ADP + D-Tagatose 1,6-biphosphate + H+ | cytosol | - | k141_631_46 | -

Genes: k141_221_138, k141_745_71, k141_429_38, k141_352_196, k141_631_44, k141_745_135, k141_475_36, k141_631_46

Subsystem: Carbohydrate Metabolism